Microbial metabolism in diverse environments - Bacillaceae bacterium IKA-2
KEGG pathway bbam01120
Organism: Bacillaceae bacterium IKA-2 (Prokaryotes > Bacteria > Bacilli > unclassified Bacillaceae)
The steps and any description are KEGG's general ones. This genome's genes are matched to them by orthology.
Only part of this genome's gene assignments is listed here.
Class: Pathway map

Pentose phosphate pathway, non-oxidative phase, fructose-6P => ribose-5P (module M00007, complete in this genome):
(1) D-Fructose 6-phosphate + D-Glyceraldehyde 3-phosphate <=> D-Erythrose 4-phosphate + D-Xylulose 5-phosphate (R01067, EC 2.2.1.1). Catalysed by transketolase: tkt (RJD24_12870).
(2) D-Erythrose 4-phosphate + D-Fructose 6-phosphate <=> Sedoheptulose 7-phosphate + D-Glyceraldehyde 3-phosphate. Sedoheptulose 7-phosphate + D-Glyceraldehyde 3-phosphate <=> D-Erythrose 4-phosphate + D-Fructose 6-phosphate (R08575, EC 2.2.1.2). Catalysed by transaldolase: fsa (RJD24_02035), fsa (RJD24_20010).
(3) Sedoheptulose 7-phosphate + D-Glyceraldehyde 3-phosphate <=> D-Ribose 5-phosphate + D-Xylulose 5-phosphate (R01641, EC 2.2.1.1). Catalysed by transketolase: tkt.
(4) D-Xylulose 5-phosphate <=> D-Ribulose 5-phosphate. D-Ribulose 5-phosphate <=> D-Xylulose 5-phosphate (R01529, EC 5.1.3.1). Catalysed by ribulose-phosphate 3-epimerase: rpe (RJD24_13675).
(5) D-Ribulose 5-phosphate <=> D-Ribose 5-phosphate. D-Ribose 5-phosphate <=> D-Ribulose 5-phosphate (R01056, EC 5.3.1.6). Catalysed by ribose 5-phosphate isomerase B: rpiB (RJD24_02110).

Assimilatory sulfate reduction, sulfate => H2S (module M00176, complete in this genome):
(1) Sulfate <=> Adenylyl sulfate. ATP + Sulfate <=> Diphosphate + Adenylyl sulfate (R00529, EC 2.7.7.4). Catalysed by sulfate adenylyltransferase: sat (RJD24_17335).
(2) Adenylyl sulfate <=> 3'-Phosphoadenylyl sulfate. ATP + Adenylyl sulfate <=> ADP + 3'-Phosphoadenylyl sulfate (R00509, EC 2.7.1.25). Catalysed by adenylylsulfate kinase: cysC (RJD24_17325).
(3) 3'-Phosphoadenylyl sulfate <=> Sulfite. Reaction R02021.
(4) Sulfite <=> Hydrogen sulfide. Hydrogen sulfide + 3 NADP+ + 3 H2O <=> Sulfite + 3 NADPH + 3 H+ (R00858, EC 1.8.1.2). Catalysed by sulfite reductase (NADPH) hemoprotein beta-component: cysI (RJD24_11350).

Dissimilatory nitrate reduction, nitrate => ammonia (module M00530, complete in this genome):
(1) Nitrate => Nitrite. Nitrite + Acceptor + H2O <=> Nitrate + Reduced acceptor (R00798, EC 1.7.99.-). Catalysed by nitrate reductase (cytochrome): napA (RJD24_06670); nitrate reductase (cytochrome), electron transfer subunit: RJD24_06675. Alternatively: 2 Ferrocytochrome + Nitrate <=> 2 Ferricytochrome + Nitrite + H2O (R03071, EC 1.9.6.1). Catalysed by nitrate reductase (cytochrome): napA.
(2) Nitrite <=> Ammonia. Ammonia + 2 H2O + 6 Ferricytochrome c <=> Nitrite + 6 Ferrocytochrome c + 6 H+ (R05712, EC 1.7.2.2). Catalysed by cytochrome c nitrite reductase small subunit: RJD24_01280.

Reductive citrate cycle (Arnon-Buchanan cycle) (module M00173, partly present):
(1) Acetyl-CoA <=> Pyruvate. 2 Reduced ferredoxin + Acetyl-CoA + CO2 + 2 H+ <=> 2 Oxidized ferredoxin + Pyruvate + CoA (R01196, EC 1.2.7.11). Catalysed by 2-oxoglutarate/2-oxoacid ferredoxin oxidoreductase subunit beta: RJD24_12740.
(2) Pyruvate <=> Phosphoenolpyruvate. ATP + Pyruvate + H2O <=> AMP + Phosphoenolpyruvate + Orthophosphate (R00199, EC 2.7.9.2). Catalysed by pyruvate, water dikinase: ppsA (RJD24_06745).
(3) Phosphoenolpyruvate <=> Oxaloacetate. Reaction R00345.
Alternative to steps 2-3: Pyruvate <=> Oxaloacetate. ATP + Pyruvate + HCO3- <=> ADP + Orthophosphate + Oxaloacetate (R00344, EC 6.4.1.1). Catalysed by pyruvate carboxylase: pyc (RJD24_14145), pyc (RJD24_17945).
(4) Oxaloacetate <=> (S)-Malate. (S)-Malate + NAD+ <=> Oxaloacetate + NADH + H+ (R00342, EC 1.1.1.37). Catalysed by malate dehydrogenase: mdh (RJD24_16470).
(5) (S)-Malate <=> Fumarate. (S)-Malate <=> Fumarate + H2O (R01082, EC 4.2.1.2). Catalysed by fumarate hydratase, class I: RJD24_20575; fumarate hydratase subunit beta: RJD24_10990; fumarate hydratase, class II: fumC (RJD24_06780).
(6) Fumarate <=> Succinate. Quinone + Succinate <=> Hydroquinone + Fumarate (R02164, EC 1.3.5.1). Catalysed by succinate dehydrogenase flavoprotein subunit: sdhA (RJD24_16175); succinate dehydrogenase cytochrome b subunit: RJD24_16180.
(7) Succinate <=> Succinyl-CoA. ATP + Succinate + CoA <=> ADP + Orthophosphate + Succinyl-CoA (R00405, EC 6.2.1.5). Catalysed by succinyl-CoA synthetase alpha subunit: sucD (RJD24_13505); succinyl-CoA synthetase beta subunit: sucC (RJD24_13510).
(8) Succinyl-CoA <=> 2-Oxoglutarate. 2 Reduced ferredoxin + Succinyl-CoA + CO2 + 2 H+ <=> 2 Oxidized ferredoxin + 2-Oxoglutarate + CoA (R01197, EC 1.2.7.11, 1.2.7.3). Catalysed by 2-oxoglutarate/2-oxoacid ferredoxin oxidoreductase subunit beta: RJD24_12740.
(9) 2-Oxoglutarate <=> Isocitrate. Isocitrate + NADP+ <=> 2-Oxoglutarate + CO2 + NADPH + H+ (R00267, EC 1.1.1.42). Catalysed by isocitrate dehydrogenase: icd (RJD24_16475).
(10) Isocitrate <=> cis-Aconitate. Isocitrate <=> cis-Aconitate + H2O (R01900, EC 4.2.1.3). Catalysed by aconitate hydratase A / 2-methylisocitrate dehydratase: acnA (RJD24_12005).
(11) cis-Aconitate <=> Citrate. Citrate <=> cis-Aconitate + H2O (R01325, EC 4.2.1.3). Catalysed by aconitate hydratase A / 2-methylisocitrate dehydratase: acnA.
(12) Citrate <=> (3S)-Citryl-CoA. Reaction R01322.
(13) (3S)-Citryl-CoA <=> Oxaloacetate + Acetyl-CoA. Reaction R00354.

Reductive pentose phosphate cycle (Calvin cycle) (module M00165, partly present):
(1) CO2 + D-Ribulose 1,5-bisphosphate <=> 3-Phospho-D-glycerate. Reaction R00024.
(2) 3-Phospho-D-glycerate <=> 3-Phospho-D-glyceroyl phosphate. Reaction R01512.
(3) 3-Phospho-D-glyceroyl phosphate <=> D-Glyceraldehyde 3-phosphate. D-Glyceraldehyde 3-phosphate + Orthophosphate + NAD+ <=> 3-Phospho-D-glyceroyl phosphate + NADH + H+ (R01061, EC 1.2.1.12). Catalysed by glyceraldehyde 3-phosphate dehydrogenase (phosphorylating): gap (RJD24_19210).
(4) D-Glyceraldehyde 3-phosphate <=> Glycerone phosphate (R01015, EC 5.3.1.1). Catalysed by triosephosphate isomerase (TIM): tpiA (RJD24_19200).
(5) D-Glyceraldehyde 3-phosphate + Glycerone phosphate <=> D-Fructose 1,6-bisphosphate. Reaction R01068.
(6) D-Fructose 1,6-bisphosphate <=> D-Fructose 6-phosphate. D-Fructose 1,6-bisphosphate + H2O <=> D-Fructose 6-phosphate + Orthophosphate (R00762, EC 3.1.3.11). Catalysed by fructose-1,6-bisphosphatase II: glpX (RJD24_02045), glpX (RJD24_18360).
(7) D-Fructose 6-phosphate + D-Glyceraldehyde 3-phosphate <=> D-Erythrose 4-phosphate + D-Xylulose 5-phosphate. Reaction R01067 (tkt), as in step 1 of module M00007.
(8) D-Erythrose 4-phosphate + Glycerone phosphate <=> Sedoheptulose 1,7-bisphosphate. Reaction R01829.
(9) From the product of step 7: D-Erythrose 4-phosphate + D-Fructose 6-phosphate <=> Sedoheptulose 7-phosphate + D-Glyceraldehyde 3-phosphate. Reaction R08575 (fsa), as in step 2 of module M00007.
(10) From the product of step 8: Sedoheptulose 1,7-bisphosphate <=> Sedoheptulose 7-phosphate. Reaction R01845.
(11) Sedoheptulose 7-phosphate + D-Glyceraldehyde 3-phosphate <=> D-Ribose 5-phosphate + D-Xylulose 5-phosphate. Reaction R01641 (tkt), as in step 3 of module M00007.
(12) D-Ribose 5-phosphate <=> D-Ribulose 5-phosphate. Reaction R01056 (rpiB), as in step 5 of module M00007.
(13) From the product of step 11: D-Xylulose 5-phosphate <=> D-Ribulose 5-phosphate. Reaction R01529 (rpe), as in step 4 of module M00007.
(14) D-Ribulose 5-phosphate <=> D-Ribulose 1,5-bisphosphate. Reaction R01523.

Further reactions:
Acetyl-CoA <=> Malonyl-CoA. ATP + Acetyl-CoA + HCO3- <=> ADP + Orthophosphate + Malonyl-CoA (R00742, EC 6.4.1.2). Catalysed by acetyl-CoA carboxylase carboxyl transferase subunit beta: accD (RJD24_16515).
(S)-Methylmalonyl-CoA <=> (R)-Methylmalonyl-CoA. (R)-Methylmalonyl-CoA <=> (S)-Methylmalonyl-CoA (R02765, EC 5.1.99.1). Catalysed by methylmalonyl-CoA/ethylmalonyl-CoA epimerase: mce (RJD24_05330).
(R)-Methylmalonyl-CoA <=> Succinyl-CoA (R00833, EC 5.4.99.2). Catalysed by methylmalonyl-CoA mutase: RJD24_15455.
Crotonoyl-CoA <=> (S)-3-Hydroxybutanoyl-CoA. (S)-3-Hydroxybutanoyl-CoA <=> Crotonoyl-CoA + H2O (R03026, EC 4.2.1.17). Catalysed by enoyl-CoA hydratase: RJD24_16215.
Acetaldehyde <=> Acetyl-CoA. Acetaldehyde + CoA + NAD+ <=> Acetyl-CoA + NADH + H+ (R00228, EC 1.2.1.10). Catalysed by acetaldehyde dehydrogenase / alcohol dehydrogenase: adhE (RJD24_10895).
(2S)-Ethylmalonyl-CoA <=> (2R)-Ethylmalonyl-CoA (R09979, EC 5.1.99.1). Catalysed by methylmalonyl-CoA/ethylmalonyl-CoA epimerase: mce.
Oxaloacetate + Acetyl-CoA <=> Citrate. Citrate + CoA <=> Acetyl-CoA + H2O + Oxaloacetate (R00351, EC 2.3.3.5). Catalysed by 2-methylcitrate synthase: citZ (RJD24_16480).
Isocitrate <=> Oxalosuccinate. Isocitrate + NADP+ <=> Oxalosuccinate + NADPH + H+ (R01899, EC 1.1.1.42). Catalysed by isocitrate dehydrogenase: icd.
Oxalosuccinate <=> 2-Oxoglutarate. Oxalosuccinate <=> 2-Oxoglutarate + CO2 (R00268, EC 1.1.1.42). Catalysed by isocitrate dehydrogenase: icd.
2-Oxoglutarate <=> L-Glutamate. L-Glutamate + NADP+ + H2O <=> 2-Oxoglutarate + Ammonia + NADPH + H+ (R00248, EC 1.4.1.4). Catalysed by glutamate dehydrogenase (NADP+): gdhA (RJD24_07245).
5-Oxopentanoate <=> Glutarate. 5-Oxopentanoate + NAD+ + H2O <=> Glutarate + NADH + H+ (R02401, EC 1.2.1.20). Catalysed by succinate-semialdehyde dehydrogenase / glutarate-semialdehyde dehydrogenase: RJD24_20115.
Glycine <=> L-Serine. 5,10-Methylenetetrahydrofolate + Glycine + H2O <=> Tetrahydrofolate + L-Serine (R00945, EC 2.1.2.1). Catalysed by glycine hydroxymethyltransferase: glyA (RJD24_02120).
2-Phospho-D-glycerate <=> Phosphoenolpyruvate. 2-Phospho-D-glycerate <=> Phosphoenolpyruvate + H2O (R00658, EC 4.2.1.11). Catalysed by enolase 1/2/3: eno (RJD24_19185).
Acetyl phosphate <=> Acetyl-CoA. Acetyl-CoA + Orthophosphate <=> CoA + Acetyl phosphate (R00230, EC 2.3.1.8). Catalysed by phosphate acetyltransferase: pta (RJD24_01910).
CO2 <=> CO. CO + H2O + 2 Oxidized ferredoxin <=> CO2 + 2 Reduced ferredoxin + 2 H+ (R07157, EC 1.2.7.4). Catalysed by anaerobic carbon-monoxide dehydrogenase catalytic subunit: cooS (RJD24_10570).
Formate + Tetrahydrofolate <=> 10-Formyltetrahydrofolate. Tetrahydrofolate + Formate + ATP <=> ADP + Orthophosphate + 10-Formyltetrahydrofolate (R00943, EC 6.3.4.3). Catalysed by formate--tetrahydrofolate ligase: RJD24_06065.
10-Formyltetrahydrofolate <=> 5,10-Methenyltetrahydrofolate. 5,10-Methenyltetrahydrofolate + H2O <=> 10-Formyltetrahydrofolate + H+ (R01655, EC 3.5.4.9). Catalysed by methylenetetrahydrofolate dehydrogenase (NADP+) / methenyltetrahydrofolate cyclohydrolase: folD (RJD24_05105).
5,10-Methenyltetrahydrofolate <=> 5,10-Methylenetetrahydrofolate. 5,10-Methylenetetrahydrofolate + NADP+ <=> 5,10-Methenyltetrahydrofolate + NADPH (R01220, EC 1.5.1.5). Catalysed by methylenetetrahydrofolate dehydrogenase (NADP+) / methenyltetrahydrofolate cyclohydrolase: folD.
(2R)-3-Sulfolactate <=> 3-Sulfopyruvate. (2R)-3-Sulfolactate + NAD+ <=> 3-Sulfopyruvate + NADH + H+ (R07136, EC 1.1.1.37). Catalysed by malate dehydrogenase: mdh.
D-Galactonate <=> 2-Dehydro-3-deoxy-D-galactonate. D-Galactonate <=> 2-Dehydro-3-deoxy-D-galactonate + H2O (R03033, EC 4.2.1.6). Catalysed by galactonate dehydratase: dgoD (RJD24_17810).
L-Aspartate 4-semialdehyde <=> L-2,4-Diaminobutanoate. L-Glutamate + L-Aspartate 4-semialdehyde <=> 2-Oxoglutarate + L-2,4-Diaminobutanoate (R06977, EC 2.6.1.76). Catalysed by diaminobutyrate-2-oxoglutarate transaminase: ectB (RJD24_20470).
L-2,4-Diaminobutanoate <=> N(gamma)-Acetyldiaminobutyrate. L-2,4-Diaminobutanoate + Acetyl-CoA <=> N(gamma)-Acetyldiaminobutyrate + CoA (R06978, EC 2.3.1.178). Catalysed by L-2,4-diaminobutyric acid acetyltransferase: ectA (RJD24_20465).
D-Fructose 6-phosphate <=> D-Fructose 1,6-bisphosphate. ATP + D-Fructose 6-phosphate <=> ADP + D-Fructose 1,6-bisphosphate (R00756, EC 2.7.1.11). Catalysed by 6-phosphofructokinase 1: pfkA (RJD24_16505).
Oxaloacetate <=> Phosphoenolpyruvate. ATP + Oxaloacetate <=> ADP + Phosphoenolpyruvate + CO2 (R00341, EC 4.1.1.49). Catalysed by phosphoenolpyruvate carboxykinase (ATP): pckA (RJD24_10170), pckA (RJD24_17100).
(Z)-But-2-ene-1,2,3-tricarboxylate <=> (2S,3R)-3-Hydroxybutane-1,2,3-tricarboxylate. (2S,3R)-3-Hydroxybutane-1,2,3-tricarboxylate <=> (Z)-But-2-ene-1,2,3-tricarboxylate + H2O (R04425, EC 4.2.1.99). Catalysed by aconitate hydratase A / 2-methylisocitrate dehydratase: acnA.
Acetaldehyde <=> Acetate. Acetaldehyde + NAD+ + H2O <=> Acetate + NADH + H+ (R00710, EC 1.2.1.3). Catalysed by aldehyde dehydrogenase (NAD+): RJD24_17300.
Pyruvate <=> Phosphoenolpyruvate. ATP + Pyruvate <=> ADP + Phosphoenolpyruvate (R00200, EC 2.7.1.40). Catalysed by pyruvate kinase: pyk (RJD24_16500).
Pyruvate <=> Acetyl-CoA. Pyruvate + CoA + NAD+ <=> Acetyl-CoA + CO2 + NADH + H+ (R00209, EC 1.2.1.104). Catalysed by pyruvate dehydrogenase E1 component subunit alpha: pdhA (RJD24_14275); dihydrolipoyl dehydrogenase: lpdA (RJD24_05205), lpdA (RJD24_14260); pyruvate dehydrogenase E2 component (dihydrolipoyllysine-residue acetyltransferase): RJD24_14265.
Pyruvate <=> Acetyl-CoA. Acetyl-CoA + Formate <=> CoA + Pyruvate (R00212, EC 2.3.1.54). Catalysed by formate C-acetyltransferase: pflB (RJD24_10525).
Succinate semialdehyde <=> Succinate. Succinate semialdehyde + NAD+ + H2O <=> Succinate + NADH + H+ (R00713, EC 1.2.1.16). Catalysed by succinate-semialdehyde dehydrogenase / glutarate-semialdehyde dehydrogenase: RJD24_20115.
Succinate semialdehyde <=> Succinate. Succinate semialdehyde + NADP+ + H2O <=> Succinate + NADPH + H+ (R00714, EC 1.2.1.16, 1.2.1.79). Catalysed by succinate-semialdehyde dehydrogenase / glutarate-semialdehyde dehydrogenase: RJD24_20115.
2-Oxoglutarate <=> Succinyl-CoA. 2-Oxoglutarate + CoA + NAD+ <=> Succinyl-CoA + CO2 + NADH + H+ (R08549, EC 1.2.1.105). Catalysed by dihydrolipoyl dehydrogenase: lpdA; 2-oxoglutarate dehydrogenase E2 component (dihydrolipoamide succinyltransferase): odhB (RJD24_20660).
L-Glutamyl-tRNA(Glu) <=> (S)-4-Amino-5-oxopentanoate. L-Glutamyl-tRNA(Glu) + NADPH + H+ <=> (S)-4-Amino-5-oxopentanoate + tRNA(Glu) + NADP+ (R04109, EC 1.2.1.70). Catalysed by glutamyl-tRNA reductase: hemA (RJD24_16035).
5-Aminolevulinate <=> Porphobilinogen. 2 5-Aminolevulinate <=> Porphobilinogen + 2 H2O (R00036, EC 4.2.1.24). Catalysed by porphobilinogen synthase: hemB (RJD24_16015).
Porphobilinogen <=> Hydroxymethylbilane. 4 Porphobilinogen + H2O <=> Hydroxymethylbilane + 4 Ammonia (R00084, EC 2.5.1.61). Catalysed by hydroxymethylbilane synthase: hemC (RJD24_16025).
Hydroxymethylbilane <=> Uroporphyrinogen III. Hydroxymethylbilane <=> Uroporphyrinogen III + H2O (R03165, EC 4.2.1.75). Catalysed by uroporphyrinogen III methyltransferase / synthase: cobA (RJD24_06960).
Uroporphyrinogen III <=> Precorrin 2. 2 S-Adenosyl-L-methionine + Uroporphyrinogen III <=> 2 S-Adenosyl-L-homocysteine + Precorrin 2 (R03194, EC 2.1.1.107). Catalysed by uroporphyrinogen III methyltransferase / synthase: cobA.
Isocitrate <=> Glyoxylate. Isocitrate <=> Succinate + Glyoxylate (R00479, EC 4.1.3.1). Catalysed by isocitrate/methylisocitrate lyase: aceA (RJD24_14330).
3-Phospho-D-glycerate <=> 3-Phosphonooxypyruvate. 3-Phospho-D-glycerate + NAD+ <=> 3-Phosphonooxypyruvate + NADH + H+ (R01513, EC 1.1.1.95). Catalysed by D-3-phosphoglycerate dehydrogenase / 2-oxoglutarate reductase: serA (RJD24_06015), RJD24_07730, RJD24_17795.
Glycerone phosphate <=> Methylglyoxal. Glycerone phosphate <=> Methylglyoxal + Orthophosphate (R01016, EC 4.2.3.3). Catalysed by methylglyoxal synthase: mgsA (RJD24_06400).
D-Lysine <=> 6-Amino-2-oxohexanoate. D-Lysine + 2-Oxo acid <=> 6-Amino-2-oxohexanoate + D-Amino acid (R02851, EC 2.6.1.21). Catalysed by D-alanine transaminase: dat (RJD24_04955).
L-Serine <=> O-Acetyl-L-serine. L-Serine + Acetyl-CoA <=> O-Acetyl-L-serine + CoA (R00586, EC 2.3.1.30). Catalysed by serine O-acetyltransferase: cysE (RJD24_00750).
Hydrogen sulfide + O-Acetyl-L-serine <=> Acetate + L-Cysteine. O-Acetyl-L-serine + Hydrogen sulfide <=> L-Cysteine + Acetate (R00897, EC 2.5.1.47). Catalysed by cysteine synthase: cysK (RJD24_00930), cysK (RJD24_16885).
L-Serine <=> 5,10-Methylenetetrahydromethanopterin. L-Serine + 5,6,7,8-Tetrahydromethanopterin <=> 5,10-Methylenetetrahydromethanopterin + Glycine + H2O (R09099, EC 2.1.2.1). Catalysed by glycine hydroxymethyltransferase: glyA.
2-Phospho-D-glycerate <=> 3-Phospho-D-glycerate (R01518, EC 5.4.2.12). Catalysed by 2,3-bisphosphoglycerate-independent phosphoglycerate mutase: gpmI (RJD24_19195).
Formate <=> CO2. Formate + NAD+ <=> H+ + CO2 + NADH (R00519, EC 1.17.1.9). Catalysed by formate dehydrogenase major subunit: fdnG (RJD24_17165); formate dehydrogenase iron-sulfur subunit: RJD24_17160.
S-(Hydroxymethyl)glutathione <=> S-Formylglutathione. S-(Hydroxymethyl)glutathione + NAD+ <=> S-Formylglutathione + NADH + H+ (R06983, EC 1.1.1.284). Catalysed by S-(hydroxymethyl)glutathione dehydrogenase / alcohol dehydrogenase: RJD24_08390.
L-Aspartate 4-semialdehyde <=> (2S,4S)-4-Hydroxy-2,3,4,5-tetrahydrodipicolinate. L-Aspartate 4-semialdehyde + Pyruvate <=> (2S,4S)-4-Hydroxy-2,3,4,5-tetrahydrodipicolinate + H2O (R10147, EC 4.3.3.7). Catalysed by 4-hydroxy-tetrahydrodipicolinate synthase: dapA (RJD24_10160), dapA (RJD24_13100).
Ammonia <=> L-Glutamine. ATP + L-Glutamate + Ammonia <=> ADP + Orthophosphate + L-Glutamine (R00253, EC 6.3.1.2). Catalysed by glutamine synthetase: glnA (RJD24_12910).
Acrylic acid <=> Acrylamide. Acrylic acid + Ammonia <=> Acrylamide + H2O (R05551, EC 3.5.1.4). Catalysed by amidase: RJD24_12400.
D-Glucose 1-phosphate <=> UDP-glucose. UTP + D-Glucose 1-phosphate <=> Diphosphate + UDP-glucose (R00289, EC 2.7.7.9). Catalysed by UTP--glucose-1-phosphate uridylyltransferase: galU (RJD24_02545), galU (RJD24_12700), galU (RJD24_20710).
O-Phospho-L-serine <=> L-Serine. O-Phospho-L-serine + H2O <=> L-Serine + Orthophosphate (R00582, EC 3.1.3.3). Catalysed by phosphoserine phosphatase: RJD24_05990.
Ethanol <=> Acetaldehyde. Ethanol + NAD+ <=> Acetaldehyde + NADH + H+ (R00754, EC 1.1.1.1). Catalysed by S-(hydroxymethyl)glutathione dehydrogenase / alcohol dehydrogenase: RJD24_08390; acetaldehyde dehydrogenase / alcohol dehydrogenase: adhE.
Butanal <=> Butanoyl-CoA. Butanal + CoA + NAD+ <=> Butanoyl-CoA + NADH + H+ (R01172, EC 1.2.1.10). Catalysed by acetaldehyde dehydrogenase / alcohol dehydrogenase: adhE.
L-Homoserine <=> O-Phospho-L-homoserine. ATP + L-Homoserine <=> ADP + O-Phospho-L-homoserine (R01771, EC 2.7.1.39). Catalysed by homoserine kinase: thrB (RJD24_18315).
O-Phospho-L-homoserine <=> L-Threonine. O-Phospho-L-homoserine + H2O <=> L-Threonine + Orthophosphate (R01466, EC 4.2.3.1). Catalysed by threonine synthase: thrC (RJD24_18320).
L-Threonine <=> Glycine. L-Threonine <=> Glycine + Acetaldehyde (R00751, EC 4.1.2.48). Catalysed by threonine aldolase: ltaE (RJD24_17020).
L-Homoserine <=> O-Succinyl-L-homoserine. Succinyl-CoA + L-Homoserine <=> CoA + O-Succinyl-L-homoserine (R01777, EC 2.3.1.46). Catalysed by homoserine O-succinyltransferase/O-acetyltransferase: metA (RJD24_11905).
LL-2,6-Diaminoheptanedioate <=> meso-2,6-Diaminoheptanedioate (R02735, EC 5.1.1.7). Catalysed by diaminopimelate epimerase: dapF (RJD24_18295).
meso-2,6-Diaminoheptanedioate <=> L-Lysine. meso-2,6-Diaminoheptanedioate <=> L-Lysine + CO2 (R00451, EC 4.1.1.20). Catalysed by diaminopimelate decarboxylase: lysA (RJD24_05710).
D-Allose 6-phosphate <=> D-Allulose 6-phosphate (R09030, EC 5.3.1.6). Catalysed by ribose 5-phosphate isomerase B: rpiB.
3-Hydroxy-3-(4-methylpent-3-en-1-yl)glutaryl-CoA <=> 7-Methyl-3-oxo-6-octenoyl-CoA. 3-Hydroxy-3-(4-methylpent-3-en-1-yl)glutaryl-CoA <=> 7-Methyl-3-oxo-6-octenoyl-CoA + Acetate (R08090, EC 4.1.3.4). Catalysed by hydroxymethylglutaryl-CoA lyase: RJD24_04130.
O-Phospho-L-serine <=> 3-Phosphonooxypyruvate. O-Phospho-L-serine + 2-Oxoglutarate <=> 3-Phosphonooxypyruvate + L-Glutamate (R04173, EC 2.6.1.52). Catalysed by phosphoserine aminotransferase: serC (RJD24_03660).
2,3,4,5-Tetrahydrodipicolinate <=> (2S,4S)-4-Hydroxy-2,3,4,5-tetrahydrodipicolinate. 2,3,4,5-Tetrahydrodipicolinate + NAD+ + H2O <=> (2S,4S)-4-Hydroxy-2,3,4,5-tetrahydrodipicolinate + NADH + H+ (R04198, EC 1.17.1.8). Catalysed by 4-hydroxy-tetrahydrodipicolinate reductase: dapB (RJD24_06395).
2,3,4,5-Tetrahydrodipicolinate <=> (2S,4S)-4-Hydroxy-2,3,4,5-tetrahydrodipicolinate. 2,3,4,5-Tetrahydrodipicolinate + NADP+ + H2O <=> (2S,4S)-4-Hydroxy-2,3,4,5-tetrahydrodipicolinate + NADPH + H+ (R04199, EC 1.17.1.8). Catalysed by 4-hydroxy-tetrahydrodipicolinate reductase: dapB.
Chloroacetaldehyde <=> Chloroacetic acid. Chloroacetaldehyde + NAD+ + H2O <=> Chloroacetic acid + NADH + H+ (R05286, EC 1.2.1.3). Catalysed by aldehyde dehydrogenase (NAD+): RJD24_17300.
trans-3-Chloro-2-propene-1-ol <=> trans-3-Chloroallyl aldehyde. trans-3-Chloro-2-propene-1-ol + NAD+ <=> trans-3-Chloroallyl aldehyde + NADH + H+ (R05233, EC 1.1.1.1). Catalysed by S-(hydroxymethyl)glutathione dehydrogenase / alcohol dehydrogenase: RJD24_08390; acetaldehyde dehydrogenase / alcohol dehydrogenase: adhE.
trans-3-Chloroallyl aldehyde <=> trans-3-Chloroacrylic acid. trans-3-Chloroallyl aldehyde + H2O <=> trans-3-Chloroacrylic acid + 2 H+ (R05237, EC 1.2.1.3). Catalysed by aldehyde dehydrogenase (NAD+): RJD24_17300.
cis-3-Chloro-2-propene-1-ol <=> cis-3-Chloroallyl aldehyde. cis-3-Chloro-2-propene-1-ol + NAD+ <=> cis-3-Chloroallyl aldehyde + NADH + H+ (R05234, EC 1.1.1.1). Catalysed by S-(hydroxymethyl)glutathione dehydrogenase / alcohol dehydrogenase: RJD24_08390; acetaldehyde dehydrogenase / alcohol dehydrogenase: adhE.
cis-3-Chloroallyl aldehyde <=> cis-3-Chloroacrylic acid. cis-3-Chloroallyl aldehyde + H2O <=> cis-3-Chloroacrylic acid + 2 H+ (R05238, EC 1.2.1.3). Catalysed by aldehyde dehydrogenase (NAD+): RJD24_17300.
1-Hydroxymethylnaphthalene <=> 1-Naphthaldehyde. 1-Hydroxymethylnaphthalene + NAD+ <=> 1-Naphthaldehyde + NADH + H+ (R06917, EC 1.1.1.1). Catalysed by S-(hydroxymethyl)glutathione dehydrogenase / alcohol dehydrogenase: RJD24_08390; acetaldehyde dehydrogenase / alcohol dehydrogenase: adhE.
(2-Naphthyl)methanol <=> 2-Naphthaldehyde. (2-Naphthyl)methanol + NAD+ <=> 2-Naphthaldehyde + NADH + H+ (R06927, EC 1.1.1.1). Catalysed by S-(hydroxymethyl)glutathione dehydrogenase / alcohol dehydrogenase: RJD24_08390; acetaldehyde dehydrogenase / alcohol dehydrogenase: adhE.
2-Phenylacetamide <=> Phenylacetic acid. 2-Phenylacetamide + H2O <=> Phenylacetic acid + Ammonia (R02540, EC 3.5.1.4). Catalysed by amidase: RJD24_12400.
Benzamide <=> Benzoate. Benzamide + H2O <=> Benzoate + Ammonia (R05590, EC 3.5.1.4). Catalysed by amidase: RJD24_12400.
2,4-Diamino-6-nitrotoluene <=> 2,4-Diamino-6-hydroxylaminotoluene (R08034, EC 1.2.7.4). Catalysed by anaerobic carbon-monoxide dehydrogenase catalytic subunit: cooS.

Modules complete in this genome:
Ectoine biosynthesis, aspartate => ectoine (M00033)
Pentose phosphate pathway, non-oxidative phase, fructose-6P => ribose-5P (M00007)
Assimilatory sulfate reduction, sulfate => H2S (M00176)
Dissimilatory nitrate reduction, nitrate => ammonia (M00530)
Phosphate acetyltransferase-acetate kinase pathway, acetyl-CoA => acetate (M00579)
